output_orthofinder_from_CFT073 (PaulineGHG/aucomana): pyrimidine deoxyribonucleotides biosynthesis from CTP
Organism: an organism or community that the file does not name
5 reactions and 7 genes.

reaction | equation | compartment | EC | gene rule | PMID
CDPREDUCT-RXN: Ribonucleoside-diphosphate reductase 1 | CDP + a reduced thioredoxin → dCDP + an oxidized thioredoxin + H2O | cytosol | - | (LF82_1515) or (LF82_1511) or (LF82_1514) or (LF82_1512) | -
DCDPKIN-RXN: Nucleoside diphosphate kinase | dCDP + ATP → dCTP + ADP | cytosol | - | LF82_1474 | -
THYMIDYLATESYN-RXN: Thymidylate synthase | a 5,10-methylenetetrahydrofolate + dUMP → dTMP + a 7,8-dihydrofolate | cytosol | - | LF82_2267 | -
DTMPKI-RXN: Thymidylate kinase | ATP + dTMP → ADP + dTDP | cytosol | - | LF82_2273 | -
DTDPKIN-RXN: Nucleoside diphosphate kinase | dTDP + ATP → dTTP + ADP | cytosol | - | LF82_1474 | -